Metabolic pathways - Pseudomonas brassicacearum subsp. brassicacearum NFM421 (part 3 of 11)
KEGG pathway pba01100
Organism: Pseudomonas brassicacearum subsp. brassicacearum NFM421 (Prokaryotes > Bacteria > other Gammaproteobacteria > Pseudomonas)
Genes are placed on KEGG's reference pathway by orthology. The organism may not use every step.

## Histidine biosynthesis, PRPP => histidine (module M00026, complete in this genome)
7. 3-(Imidazol-4-yl)-2-oxopropyl phosphate <=> L-Histidinol phosphate. L-Histidinol phosphate + 2-Oxoglutarate <=> 3-(Imidazol-4-yl)-2-oxopropyl phosphate + L-Glutamate (R03243, EC 2.6.1.9). Catalysed by histidinol-phosphate aminotransferase: PSEBR_a1551, PSEBR_a861.
8. L-Histidinol phosphate <=> L-Histidinol. Reaction R03013. No gene is listed for this step.
9. L-Histidinol <=> L-Histidinal. L-Histidinol + NAD+ <=> L-Histidinal + NADH + H+ (R03012, EC 1.1.1.23). Catalysed by histidinol dehydrogenase: PSEBR_a860.
10. L-Histidinal <=> L-Histidine. L-Histidinal + H2O + NAD+ <=> L-Histidine + NADH + H+ (R01163, EC 1.1.1.23). Catalysed by histidinol dehydrogenase: PSEBR_a860.

## Leucine degradation, leucine => acetoacetate + acetyl-CoA (module M00036, complete in this genome)
1. L-Leucine <=> 4-Methyl-2-oxopentanoate. L-Leucine + 2-Oxoglutarate <=> 4-Methyl-2-oxopentanoate + L-Glutamate (R01090, EC 2.6.1.42). Catalysed by branched-chain amino acid aminotransferase: PSEBR_a3382.
2. 4-Methyl-2-oxopentanoate + Enzyme N6-(lipoyl)lysine => [Dihydrolipoyllysine-residue (2-methylpropanoyl)transferase] S-(3-methylbutanoyl)dihydrolipoyllysine. 4-Methyl-2-oxopentanoate + Thiamin diphosphate <=> 3-Methyl-1-hydroxybutyl-ThPP + CO2 (R07601, EC 1.2.4.4). Catalysed by 2-oxoisovalerate dehydrogenase E1 component subunit alpha: PSEBR_a3378; 2-oxoisovalerate dehydrogenase E1 component subunit beta: PSEBR_a3379. Then: 3-Methyl-1-hydroxybutyl-ThPP + Enzyme N6-(lipoyl)lysine <=> [Dihydrolipoyllysine-residue (2-methylpropanoyl)transferase] S-(3-methylbutanoyl)dihydrolipoyllysine + Thiamin diphosphate (R07602, EC 1.2.4.4). Catalysed by 2-oxoisovalerate dehydrogenase E1 component subunit alpha: PSEBR_a3378; 2-oxoisovalerate dehydrogenase E1 component subunit beta: PSEBR_a3379.
3. [Dihydrolipoyllysine-residue (2-methylpropanoyl)transferase] S-(3-methylbutanoyl)dihydrolipoyllysine <=> 3-Methylbutanoyl-CoA + Enzyme N6-(dihydrolipoyl)lysine. 3-Methylbutanoyl-CoA + Enzyme N6-(dihydrolipoyl)lysine <=> CoA + [Dihydrolipoyllysine-residue (2-methylpropanoyl)transferase] S-(3-methylbutanoyl)dihydrolipoyllysine (R04097, EC 2.3.1.168). Catalysed by 2-oxoisovalerate dehydrogenase E2 component (dihydrolipoyl transacylase): PSEBR_a3380.
4. Enzyme N6-(dihydrolipoyl)lysine <=> Enzyme N6-(lipoyl)lysine. Reaction R07618 (PSEBR_a3381, PSEBR_a4138, PSEBR_a5619), as in step 6 of module M00009.
5. From the product of step 3: 3-Methylbutanoyl-CoA <=> 3-Methylcrotonyl-CoA. 3-Methylbutanoyl-CoA + FAD <=> 3-Methylcrotonyl-CoA + FADH2 (R04095, EC 1.3.8.4, 1.3.8.7). Catalysed by acyl-CoA dehydrogenase: PSEBR_a1850; isovaleryl-CoA dehydrogenase: PSEBR_a1845.
6. 3-Methylcrotonyl-CoA <=> 3-Methylglutaconyl-CoA. ATP + 3-Methylcrotonyl-CoA + HCO3- <=> ADP + Orthophosphate + 3-Methylglutaconyl-CoA (R04138, EC 6.4.1.4). Catalysed by 3-methylcrotonyl-CoA carboxylase alpha subunit: PSEBR_a1842; 3-methylcrotonyl-CoA carboxylase beta subunit: PSEBR_a1844.
7. 3-Methylglutaconyl-CoA <=> (S)-3-Hydroxy-3-methylglutaryl-CoA. (S)-3-Hydroxy-3-methylglutaryl-CoA <=> 3-Methylglutaconyl-CoA + H2O (R02085, EC 4.2.1.18). Catalysed by methylglutaconyl-CoA hydratase: PSEBR_a1843.
8. (S)-3-Hydroxy-3-methylglutaryl-CoA <=> Acetoacetate. (S)-3-Hydroxy-3-methylglutaryl-CoA <=> Acetyl-CoA + Acetoacetate (R01360, EC 4.1.3.4). Catalysed by hydroxymethylglutaryl-CoA lyase: PSEBR_a1847.

## Ubiquinone biosynthesis, prokaryotes, chorismate (+ polyprenyl-PP) => ubiquinol (module M00117, complete in this genome)
1. Chorismate <=> 4-Hydroxybenzoate. 4-Hydroxybenzoate + Pyruvate <=> Chorismate (R01302, EC 4.1.3.40). Catalysed by chorismate lyase: PSEBR_a131.
2. 4-Hydroxybenzoate + all-trans-Polyprenyl diphosphate <=> 4-Hydroxy-3-polyprenylbenzoate. all-trans-Polyprenyl diphosphate + 4-Hydroxybenzoate <=> 4-Hydroxy-3-polyprenylbenzoate + Diphosphate (R05000, EC 2.5.1.39). Catalysed by 4-hydroxybenzoate polyprenyltransferase: PSEBR_a130.
3. 4-Hydroxy-3-polyprenylbenzoate <=> 2-Polyprenylphenol. 2-Polyprenylphenol + CO2 <=> 4-Hydroxy-3-polyprenylbenzoate (R04985, EC 4.1.1.98). Catalysed by 4-hydroxy-3-polyprenylbenzoate decarboxylase: PSEBR_a5446; flavin prenyltransferase: PSEBR_a4978.
4. 2-Polyprenylphenol <=> 2-Polyprenyl-6-hydroxyphenol. 2-Polyprenylphenol + NADPH + H+ + Oxygen <=> 2-Polyprenyl-6-hydroxyphenol + NADP+ + H2O (R08768, EC 1.14.13.240). Catalysed by 2-polyprenylphenol 6-hydroxylase: PSEBR_a5430.
5. 2-Polyprenyl-6-hydroxyphenol <=> 2-Polyprenyl-6-methoxyphenol. 2-Polyprenyl-6-hydroxyphenol + S-Adenosyl-L-methionine <=> 2-Polyprenyl-6-methoxyphenol + S-Adenosyl-L-homocysteine (R08769, EC 2.1.1.222). Catalysed by 2-polyprenyl-6-hydroxyphenyl methylase / 3-demethylubiquinone-9 3-methyltransferase: PSEBR_a1545.
6. 2-Polyprenyl-6-methoxyphenol <=> 2-Methoxy-6-all-trans-polyprenyl-1,4-benzoquinol. 2-Polyprenyl-6-methoxyphenol + Oxygen <=> 2-Methoxy-6-all-trans-polyprenyl-1,4-benzoquinol + H2O (R12658, EC 1.14.13.-). Catalysed by 2-octaprenyl-6-methoxyphenol hydroxylase: PSEBR_a5431.
7. 2-Methoxy-6-all-trans-polyprenyl-1,4-benzoquinol <=> 5-Methoxy-2-methyl-3-(all-trans-polyprenyl)benzene-1,4-diol. S-Adenosyl-L-methionine + 2-Methoxy-6-all-trans-polyprenyl-1,4-benzoquinol <=> S-Adenosyl-L-homocysteine + 5-Methoxy-2-methyl-3-(all-trans-polyprenyl)benzene-1,4-diol (R09737, EC 2.1.1.201). Catalysed by demethylmenaquinone methyltransferase / 2-methoxy-6-polyprenyl-1,4-benzoquinol methylase: PSEBR_a403.
8. 5-Methoxy-2-methyl-3-(all-trans-polyprenyl)benzene-1,4-diol <=> 3-Demethylubiquinol. 5-Methoxy-2-methyl-3-(all-trans-polyprenyl)benzene-1,4-diol + Reduced acceptor + Oxygen <=> 3-Demethylubiquinol + Acceptor + H2O (R12067, EC 1.14.99.60). Catalysed by 3-demethoxyubiquinol 3-hydroxylase: PSEBR_a5113.
9. 3-Demethylubiquinol <=> Ubiquinol. S-Adenosyl-L-methionine + 3-Demethylubiquinol <=> S-Adenosyl-L-homocysteine + Ubiquinol (R12657, EC 2.1.1.64). Catalysed by 2-polyprenyl-6-hydroxyphenyl methylase / 3-demethylubiquinone-9 3-methyltransferase: PSEBR_a1545.

## Lysine degradation, bacteria, L-lysine => glutarate => succinate/acetyl-CoA (module M00957, complete in this genome)
1. L-Lysine <=> 5-Aminopentanamide. L-Lysine + Oxygen <=> 5-Aminopentanamide + CO2 + H2O (R00449, EC 1.13.12.2). Catalysed by lysine 2-monooxygenase: PSEBR_a5163.
2. 5-Aminopentanamide <=> 5-Aminopentanoate. 5-Aminopentanamide + H2O <=> 5-Aminopentanoate + Ammonia (R02273, EC 3.5.1.30). Catalysed by 5-aminopentanamidase: PSEBR_a5164.
3. 5-Aminopentanoate <=> 5-Oxopentanoate. 5-Aminopentanoate + 2-Oxoglutarate <=> 5-Oxopentanoate + L-Glutamate (R02274, EC 2.6.1.48). Catalysed by 4-aminobutyrate aminotransferase / (S)-3-amino-2-methylpropionate transaminase / 5-aminovalerate transaminase: PSEBR_a3491; 5-aminovalerate/4-aminobutyrate aminotransferase: PSEBR_a175.
4. 5-Oxopentanoate <=> Glutarate. 5-Oxopentanoate + NAD+ + H2O <=> Glutarate + NADH + H+ (R02401, EC 1.2.1.20). Catalysed by succinate-semialdehyde dehydrogenase / glutarate-semialdehyde dehydrogenase: PSEBR_a174, PSEBR_a2063, PSEBR_a2148, PSEBR_a3496.
5. Glutarate + 2-Oxoglutarate <=> (S)-2-Hydroxyglutarate + Succinate. Reaction R12216. No gene is listed for this step.
6. (S)-2-Hydroxyglutarate <=> 2-Oxoglutarate. Reaction R12217. No gene is listed for this step.
7. From the product of step 4: Glutarate <=> Glutaryl-CoA. Glutarate + Succinyl-CoA <=> Glutaryl-CoA + Succinate (R13035, EC 2.8.3.-). Catalysed by glutaryl-CoA transferase: PSEBR_a157.
8. Glutaryl-CoA <=> Crotonoyl-CoA. Glutaryl-CoA + Electron-transferring flavoprotein <=> Crotonoyl-CoA + Reduced electron-transferring flavoprotein + CO2 (R02488, EC 1.3.8.6). Catalysed by glutaryl-CoA dehydrogenase: PSEBR_a156.
9. Crotonoyl-CoA <=> (S)-3-Hydroxybutanoyl-CoA. Reaction R03026 (PSEBR_a2935, PSEBR_a4005, PSEBR_a1747), as in step 26 of module M00087.
10. (S)-3-Hydroxybutanoyl-CoA <=> Acetoacetyl-CoA. Reaction R01975 (PSEBR_a4005, PSEBR_a1747, PSEBR_a2062), as in step 27 of module M00087.
11. Acetoacetyl-CoA <=> Acetyl-CoA. Reaction R00238 (PSEBR_a1904, PSEBR_a2061, PSEBR_a2937, PSEBR_a4006, PSEBR_a652, PSEBR_a1530, PSEBR_a1748), as in step 28 of module M00087.

## Deoxyribonucleotide biosynthesis, ADP/GDP/CDP/UDP => dATP/dGTP/dCTP/dUTP (module M00053, complete in this genome)
1. ADP <=> dADP. dADP + Thioredoxin disulfide + H2O <=> Thioredoxin + ADP (R02017, EC 1.17.4.1). Catalysed by ribonucleoside-diphosphate reductase alpha chain: PSEBR_a4283; ribonucleoside-diphosphate reductase beta chain: PSEBR_a4328.
2. dADP <=> dATP. ATP + dADP <=> ADP + dATP (R01137, EC 2.7.4.6). Catalysed by nucleoside-diphosphate kinase: PSEBR_a932.
3. New starting compound: GDP <=> dGDP. dGDP + Thioredoxin disulfide + H2O <=> GDP + Thioredoxin (R02019, EC 1.17.4.1). Catalysed by ribonucleoside-diphosphate reductase alpha chain: PSEBR_a4283; ribonucleoside-diphosphate reductase beta chain: PSEBR_a4328.
4. dGDP <=> dGTP. ATP + dGDP <=> ADP + dGTP (R01857, EC 2.7.4.6). Catalysed by nucleoside-diphosphate kinase: PSEBR_a932.
5. New starting compound: CDP <=> dCDP. dCDP + Thioredoxin disulfide + H2O <=> Thioredoxin + CDP (R02024, EC 1.17.4.1). Catalysed by ribonucleoside-diphosphate reductase alpha chain: PSEBR_a4283; ribonucleoside-diphosphate reductase beta chain: PSEBR_a4328.
6. dCDP <=> dCTP. ATP + dCDP <=> ADP + dCTP (R02326, EC 2.7.4.6). Catalysed by nucleoside-diphosphate kinase: PSEBR_a932.
7. New starting compound: UDP <=> dUDP. dUDP + Thioredoxin disulfide + H2O <=> Thioredoxin + UDP (R02018, EC 1.17.4.1). Catalysed by ribonucleoside-diphosphate reductase alpha chain: PSEBR_a4283; ribonucleoside-diphosphate reductase beta chain: PSEBR_a4328.
8. dUDP <=> dUTP. ATP + dUDP <=> ADP + dUTP (R02331, EC 2.7.4.6). Catalysed by nucleoside-diphosphate kinase: PSEBR_a932.

## Gluconeogenesis, oxaloacetate => fructose-6P (module M00003, complete in this genome)
1. Oxaloacetate <=> Phosphoenolpyruvate. ATP + Oxaloacetate <=> ADP + Phosphoenolpyruvate + CO2 (R00341, EC 4.1.1.49). Catalysed by phosphoenolpyruvate carboxykinase (ATP): PSEBR_a287.
2. Phosphoenolpyruvate <=> 2-Phospho-D-glycerate. 2-Phospho-D-glycerate <=> Phosphoenolpyruvate + H2O (R00658, EC 4.2.1.11). Catalysed by enolase 1/2/3: PSEBR_a1085.
3. 2-Phospho-D-glycerate <=> 3-Phospho-D-glycerate (R01518, EC 5.4.2.12). Catalysed by 2,3-bisphosphoglycerate-independent phosphoglycerate mutase: PSEBR_a351.
4. 3-Phospho-D-glycerate <=> 3-Phospho-D-glyceroyl phosphate. ATP + 3-Phospho-D-glycerate <=> ADP + 3-Phospho-D-glyceroyl phosphate (R01512, EC 2.7.2.3). Catalysed by phosphoglycerate kinase: PSEBR_a5268.
5. 3-Phospho-D-glyceroyl phosphate <=> D-Glyceraldehyde 3-phosphate. D-Glyceraldehyde 3-phosphate + Orthophosphate + NAD+ <=> 3-Phospho-D-glyceroyl phosphate + NADH + H+ (R01061, EC 1.2.1.12). Catalysed by glyceraldehyde 3-phosphate dehydrogenase (phosphorylating): PSEBR_a1207, PSEBR_a1760.
6. D-Glyceraldehyde 3-phosphate <=> Glycerone phosphate (R01015, EC 5.3.1.1). Catalysed by triosephosphate isomerase (TIM): Triose-phosphate isomerase (PSEBR_a776).
7. Glycerone phosphate + D-Glyceraldehyde 3-phosphate <=> D-Fructose 1,6-bisphosphate. D-Fructose 1,6-bisphosphate <=> Glycerone phosphate + D-Glyceraldehyde 3-phosphate (R01068, EC 4.1.2.13). Catalysed by fructose-bisphosphate aldolase, class II: PSEBR_a5265.
8. D-Fructose 1,6-bisphosphate <=> D-Fructose 6-phosphate. D-Fructose 1,6-bisphosphate + H2O <=> D-Fructose 6-phosphate + Orthophosphate (R00762, EC 3.1.3.11). Catalysed by fructose-1,6-bisphosphatase I: PSEBR_a369.

## Benzoate degradation, benzoate => catechol / methylbenzoate => methylcatechol (module M00551, complete in this genome)
1. Benzoate <=> (1R,6S)-1,6-Dihydroxycyclohexa-2,4-diene-1-carboxylate. Benzoate + NADH + H+ + Oxygen <=> (1R,6S)-1,6-Dihydroxycyclohexa-2,4-diene-1-carboxylate + NAD+ (R05621, EC 1.14.12.10). Catalysed by benzoate/toluate 1,2-dioxygenase subunit alpha: PSEBR_a2879; benzoate/toluate 1,2-dioxygenase subunit beta: PSEBR_a2880; benzoate/toluate 1,2-dioxygenase reductase component: PSEBR_a2881.
2. (1R,6S)-1,6-Dihydroxycyclohexa-2,4-diene-1-carboxylate <=> Catechol. (1R,6S)-1,6-Dihydroxycyclohexa-2,4-diene-1-carboxylate + NAD+ <=> Catechol + NADH + CO2 + H+ (R00813, EC 1.3.1.25). Catalysed by dihydroxycyclohexadiene carboxylate dehydrogenase: PSEBR_a2882.
3. New starting compound: Toluate <=> cis-1,2-Dihydroxy-4-methylcyclohexa-3,5-diene-1-carboxylate. Toluate + Oxygen + NADH + H+ <=> cis-1,2-Dihydroxy-4-methylcyclohexa-3,5-diene-1-carboxylate + NAD+ (R05290, EC 1.14.12.-). Catalysed by benzoate/toluate 1,2-dioxygenase subunit alpha: PSEBR_a2879; benzoate/toluate 1,2-dioxygenase subunit beta: PSEBR_a2880; benzoate/toluate 1,2-dioxygenase reductase component: PSEBR_a2881.
4. cis-1,2-Dihydroxy-4-methylcyclohexa-3,5-diene-1-carboxylate <=> 4-Methylcatechol. cis-1,2-Dihydroxy-4-methylcyclohexa-3,5-diene-1-carboxylate + NAD+ <=> 4-Methylcatechol + CO2 + NADH + H+ (R05292, EC 1.3.1.67). Catalysed by dihydroxycyclohexadiene carboxylate dehydrogenase: PSEBR_a2882.
5. New starting compound: o-Toluate <=> 1,2-Dihydroxy-6-methylcyclohexa-3,5-dienecarboxylate. o-Toluate + Oxygen + NADH + H+ <=> 1,2-Dihydroxy-6-methylcyclohexa-3,5-dienecarboxylate + NAD+ (R05428, EC 1.14.12.-). Catalysed by benzoate/toluate 1,2-dioxygenase subunit alpha: PSEBR_a2879; benzoate/toluate 1,2-dioxygenase subunit beta: PSEBR_a2880; benzoate/toluate 1,2-dioxygenase reductase component: PSEBR_a2881.
6. 1,2-Dihydroxy-6-methylcyclohexa-3,5-dienecarboxylate <=> 2,3-Dihydroxytoluene. 1,2-Dihydroxy-6-methylcyclohexa-3,5-dienecarboxylate + NAD+ <=> 2,3-Dihydroxytoluene + NADH + CO2 + H+ (R05314, EC 1.3.1.68). Catalysed by dihydroxycyclohexadiene carboxylate dehydrogenase: PSEBR_a2882.
7. New starting compound: m-Methylbenzoate <=> 1,6-Dihydroxy-5-methylcyclohexa-2,4-dienecarboxylate. m-Methylbenzoate + NADH + Oxygen + H+ <=> 1,6-Dihydroxy-5-methylcyclohexa-2,4-dienecarboxylate + NAD+ (R05665, EC 1.14.12.-). Catalysed by benzoate/toluate 1,2-dioxygenase subunit alpha: PSEBR_a2879; benzoate/toluate 1,2-dioxygenase subunit beta: PSEBR_a2880; benzoate/toluate 1,2-dioxygenase reductase component: PSEBR_a2881.
8. 1,6-Dihydroxy-5-methylcyclohexa-2,4-dienecarboxylate <=> 2,3-Dihydroxytoluene. 1,6-Dihydroxy-5-methylcyclohexa-2,4-dienecarboxylate + NAD+ <=> 2,3-Dihydroxytoluene + CO2 + NADH + H+ (R05309, EC 1.3.1.-). Catalysed by dihydroxycyclohexadiene carboxylate dehydrogenase: PSEBR_a2882.

## Siroheme biosynthesis, glutamyl-tRNA => siroheme (module M00846, complete in this genome)
1. L-Glutamyl-tRNA(Glu) <=> (S)-4-Amino-5-oxopentanoate. Reaction R04109 (PSEBR_a4759), as in step 2 of module M00121.
2. (S)-4-Amino-5-oxopentanoate <=> 5-Aminolevulinate. Reaction R02272 (PSEBR_a4941), as in step 3 of module M00121.
3. 5-Aminolevulinate <=> Porphobilinogen. Reaction R00036 (PSEBR_a1877, PSEBR_a5457), as in step 4 of module M00121.
4. Porphobilinogen <=> Hydroxymethylbilane. Reaction R00084 (PSEBR_a5476), as in step 5 of module M00121.
5. Hydroxymethylbilane <=> Uroporphyrinogen III. Reaction R03165 (PSEBR_a5475), as in step 6 of module M00121.
6. Uroporphyrinogen III <=> Precorrin 2. 2 S-Adenosyl-L-methionine + Uroporphyrinogen III <=> 2 S-Adenosyl-L-homocysteine + Precorrin 2 (R03194, EC 2.1.1.107). Catalysed by uroporphyrin-III C-methyltransferase / precorrin-2 dehydrogenase / sirohydrochlorin ferrochelatase: PSEBR_a3558; uroporphyrin-III C-methyltransferase: PSEBR_a1685, PSEBR_a3180; uroporphyrinogen III methyltransferase / synthase: PSEBR_a5475.
7. Precorrin 2 <=> Sirohydrochlorin. Precorrin 2 + NAD+ <=> Sirohydrochlorin + NADH + H+ (R03947, EC 1.3.1.76). Catalysed by uroporphyrin-III C-methyltransferase / precorrin-2 dehydrogenase / sirohydrochlorin ferrochelatase: PSEBR_a3558.
8. Sirohydrochlorin <=> Siroheme. Siroheme + 2 H+ <=> Fe2+ + Sirohydrochlorin (R02864, EC 4.99.1.4). Catalysed by uroporphyrin-III C-methyltransferase / precorrin-2 dehydrogenase / sirohydrochlorin ferrochelatase: PSEBR_a3558.

## Ubiquinone biosynthesis, O2-independent, prokaryotes, chorismate (+ polyprenyl-PP) => ubiquinol (module M00989, complete in this genome)
1. Chorismate <=> 4-Hydroxybenzoate. Reaction R01302 (PSEBR_a131), as in step 1 of module M00117.
2. 4-Hydroxybenzoate + all-trans-Polyprenyl diphosphate <=> 4-Hydroxy-3-polyprenylbenzoate. Reaction R05000 (PSEBR_a130), as in step 2 of module M00117.
3. 4-Hydroxy-3-polyprenylbenzoate <=> 2-Polyprenylphenol. Reaction R04985 (PSEBR_a5446, PSEBR_a4978), as in step 3 of module M00117.
4. 2-Polyprenylphenol <=> 2-Polyprenyl-6-hydroxyphenol. 2-Polyprenylphenol + Prephenate + Acceptor <=> 2-Polyprenyl-6-hydroxyphenol + Phenylpyruvate + CO2 + Reduced acceptor (R13439, EC 1.97.1.15). Catalysed by 2-(all-trans-polyprenyl)phenol 6-hydroxylase (prephenate) UbiU: PSEBR_a3157; 2-(all-trans-polyprenyl)phenol 6-hydroxylase (prephenate) UbiV: PSEBR_a3156.
5. 2-Polyprenyl-6-hydroxyphenol <=> 2-Polyprenyl-6-methoxyphenol. Reaction R08769 (PSEBR_a1545), as in step 5 of module M00117.
6. 2-Polyprenyl-6-methoxyphenol <=> 2-Methoxy-6-all-trans-polyprenyl-1,4-benzoquinol. 2-Polyprenyl-6-methoxyphenol + Prephenate + Acceptor <=> 2-Methoxy-6-all-trans-polyprenyl-1,4-benzoquinol + Phenylpyruvate + CO2 + Reduced acceptor (R13440, EC 1.97.1.15). Catalysed by 2-(all-trans-polyprenyl)phenol 6-hydroxylase (prephenate) UbiU: PSEBR_a3157; 2-(all-trans-polyprenyl)phenol 6-hydroxylase (prephenate) UbiV: PSEBR_a3156.
7. 2-Methoxy-6-all-trans-polyprenyl-1,4-benzoquinol <=> 5-Methoxy-2-methyl-3-(all-trans-polyprenyl)benzene-1,4-diol. Reaction R09737 (PSEBR_a403), as in step 7 of module M00117.
8. 5-Methoxy-2-methyl-3-(all-trans-polyprenyl)benzene-1,4-diol <=> 3-Demethylubiquinol. 5-Methoxy-2-methyl-3-(all-trans-polyprenyl)benzene-1,4-diol + Prephenate + Acceptor <=> 3-Demethylubiquinol + Phenylpyruvate + CO2 + Reduced acceptor (R13441, EC 1.97.1.15). Catalysed by 2-(all-trans-polyprenyl)phenol 6-hydroxylase (prephenate) UbiU: PSEBR_a3157; 2-(all-trans-polyprenyl)phenol 6-hydroxylase (prephenate) UbiV: PSEBR_a3156.
9. 3-Demethylubiquinol <=> Ubiquinol. Reaction R12657 (PSEBR_a1545), as in step 9 of module M00117.

## PreQ1 biosynthesis, GTP => 7-Aminomethyl-7-deazaguanine (module M00988, complete in this genome)
1. GTP <=> Formamidopyrimidine nucleoside triphosphate. Reaction R00428 (PSEBR_a4178, PSEBR_a4712, PSEBR_a5608), as in step 1 of module M00126.
2. Formamidopyrimidine nucleoside triphosphate <=> 2,5-Diaminopyrimidine nucleoside triphosphate. Reaction R05046 (PSEBR_a4178, PSEBR_a4712, PSEBR_a5608), as in step 2 of module M00126.
3. 2,5-Diaminopyrimidine nucleoside triphosphate <=> 2,5-Diamino-6-(5'-triphosphoryl-3',4'-trihydroxy-2'-oxopentyl)-amino-4-oxopyrimidine. Reaction R05048 (PSEBR_a4178, PSEBR_a4712, PSEBR_a5608), as in step 3 of module M00126.
4. 2,5-Diamino-6-(5'-triphosphoryl-3',4'-trihydroxy-2'-oxopentyl)-amino-4-oxopyrimidine <=> 7,8-Dihydroneopterin 3'-triphosphate. Reaction R04639 (PSEBR_a4178, PSEBR_a4712, PSEBR_a5608), as in step 4 of module M00126.
5. 7,8-Dihydroneopterin 3'-triphosphate <=> 6-Carboxy-5,6,7,8-tetrahydropterin. 7,8-Dihydroneopterin 3'-triphosphate + H2O <=> 6-Carboxy-5,6,7,8-tetrahydropterin + Acetaldehyde + Triphosphate (R09959, EC 4.1.2.50). Catalysed by 6-pyruvoyltetrahydropterin/6-carboxytetrahydropterin synthase: PSEBR_a3894.
6. 6-Carboxy-5,6,7,8-tetrahydropterin <=> 7-Carboxy-7-carbaguanine. 6-Carboxy-5,6,7,8-tetrahydropterin <=> 7-Carboxy-7-carbaguanine + Ammonia (R10002, EC 4.3.99.3). Catalysed by 7-carboxy-7-deazaguanine synthase: PSEBR_a4433.
7. 7-Carboxy-7-carbaguanine <=> 7-Cyano-7-carbaguanine. 2 ATP + Ammonia + 7-Carboxy-7-carbaguanine <=> 2 AMP + 2 Diphosphate + 7-Cyano-7-carbaguanine (R09978, EC 6.3.4.20). Catalysed by 7-cyano-7-deazaguanine synthase: PSEBR_a4432.
8. 7-Cyano-7-carbaguanine <=> 7-Aminomethyl-7-carbaguanine. 7-Aminomethyl-7-carbaguanine + 2 NADP+ <=> 7-Cyano-7-carbaguanine + 2 NADPH + 2 H+ (R07605, EC 1.7.1.13). Catalysed by 7-cyano-7-deazaguanine reductase: PSEBR_a1772.

## Methylcitrate cycle (module M00982, complete in this genome)
1. Oxaloacetate + Propanoyl-CoA <=> 2-Methylcitrate. 2-Methylcitrate + CoA <=> Propanoyl-CoA + Oxaloacetate + H2O (R00931, EC 2.3.3.5). Catalysed by 2-methylcitrate synthase: PSEBR_a3957.
2. 2-Methylcitrate <=> 2-Methyl-trans-aconitate. 2-Methylcitrate <=> 2-Methyl-trans-aconitate + H2O (R11263, EC 4.2.1.117). Catalysed by 2-methylcitrate dehydratase (2-methyl-trans-aconitate forming): PSEBR_a3956.
3. 2-Methyl-trans-aconitate <=> (Z)-But-2-ene-1,2,3-tricarboxylate (R11264, EC 5.3.3.-). Catalysed by 2-methylaconitate isomerase: PSEBR_a3955.
4. (Z)-But-2-ene-1,2,3-tricarboxylate <=> (2S,3R)-3-Hydroxybutane-1,2,3-tricarboxylate. (2S,3R)-3-Hydroxybutane-1,2,3-tricarboxylate <=> (Z)-But-2-ene-1,2,3-tricarboxylate + H2O (R04425, EC 4.2.1.99). Catalysed by aconitate hydratase 2 / 2-methylisocitrate dehydratase: PSEBR_a3308.
5. (2S,3R)-3-Hydroxybutane-1,2,3-tricarboxylate <=> Succinate. (2S,3R)-3-Hydroxybutane-1,2,3-tricarboxylate <=> Pyruvate + Succinate (R00409, EC 4.1.3.30). Catalysed by isocitrate/methylisocitrate lyase: PSEBR_a3580; methylisocitrate lyase: PSEBR_a3958.
6. Succinate <=> Fumarate. Reaction R02164 (PSEBR_a4142, PSEBR_a4141, PSEBR_a4144, PSEBR_a4143), as in step 8 of module M00009.
7. Fumarate <=> (S)-Malate. Reaction R01082 (PSEBR_a4486, PSEBR_a1534, PSEBR_a838), as in step 9 of module M00009.
8. (S)-Malate <=> Oxaloacetate. Reaction R00361 (PSEBR_a2669, PSEBR_a4738), as in step 10 of module M00009.

## Shikimate pathway, phosphoenolpyruvate + erythrose-4P => chorismate (module M00022, complete in this genome)
1. Phosphoenolpyruvate + D-Erythrose 4-phosphate <=> 2-Dehydro-3-deoxy-D-arabino-heptonate 7-phosphate. Phosphoenolpyruvate + D-Erythrose 4-phosphate + H2O <=> 2-Dehydro-3-deoxy-D-arabino-heptonate 7-phosphate + Orthophosphate (R01826, EC 2.5.1.54). Catalysed by 3-deoxy-7-phosphoheptulonate synthase: PSEBR_a1607, PSEBR_a1623, PSEBR_a1981.
2. 2-Dehydro-3-deoxy-D-arabino-heptonate 7-phosphate <=> 3-Dehydroquinate. 2-Dehydro-3-deoxy-D-arabino-heptonate 7-phosphate <=> 3-Dehydroquinate + Orthophosphate (R03083, EC 4.2.3.4). Catalysed by 3-dehydroquinate synthase: PSEBR_a2476, PSEBR_a428.
3. 3-Dehydroquinate <=> 3-Dehydroshikimate. 3-Dehydroquinate <=> 3-Dehydroshikimate + H2O (R03084, EC 4.2.1.10). Catalysed by 3-dehydroquinate dehydratase II: PSEBR_a4907, PSEBR_a635.
4. 3-Dehydroshikimate <=> Shikimate. Shikimate + NADP+ <=> 3-Dehydroshikimate + NADPH + H+ (R02413, EC 1.1.1.25). Catalysed by shikimate dehydrogenase: PSEBR_a68.
5. Shikimate <=> Shikimate 3-phosphate. ATP + Shikimate <=> ADP + Shikimate 3-phosphate (R02412, EC 2.7.1.71). Catalysed by shikimate kinase: PSEBR_a427.
6. Shikimate 3-phosphate <=> 5-O-(1-Carboxyvinyl)-3-phosphoshikimate. Phosphoenolpyruvate + Shikimate 3-phosphate <=> Orthophosphate + 5-O-(1-Carboxyvinyl)-3-phosphoshikimate (R03460, EC 2.5.1.19). Catalysed by cyclohexadieny/prephenate dehydrogenase / 3-phosphoshikimate 1-carboxyvinyltransferase: PSEBR_a1552.
7. 5-O-(1-Carboxyvinyl)-3-phosphoshikimate <=> Chorismate. 5-O-(1-Carboxyvinyl)-3-phosphoshikimate <=> Chorismate + Orthophosphate (R01714, EC 4.2.3.5). Catalysed by chorismate synthase: PSEBR_a4171.

## Pyridoxal phosphate biosynthesis, erythrose-4P => pyridoxal-P (module M00124, complete in this genome)
1. D-Erythrose 4-phosphate <=> 4-Phospho-D-erythronate. D-Erythrose 4-phosphate + NAD+ + H2O <=> 4-Phospho-D-erythronate + NADH + H+ (R01825, EC 1.2.1.72). Catalysed by D-erythrose 4-phosphate dehydrogenase: PSEBR_a5269.
2. 4-Phospho-D-erythronate <=> 2-Oxo-3-hydroxy-4-phosphobutanoate. 4-Phospho-D-erythronate + NAD+ <=> 2-Oxo-3-hydroxy-4-phosphobutanoate + NADH + H+ (R04210, EC 1.1.1.290). Catalysed by erythronate-4-phosphate dehydrogenase: PSEBR_a1739.
3. 2-Oxo-3-hydroxy-4-phosphobutanoate <=> O-Phospho-4-hydroxy-L-threonine. O-Phospho-4-hydroxy-L-threonine + 2-Oxoglutarate <=> 2-Oxo-3-hydroxy-4-phosphobutanoate + L-Glutamate (R05085, EC 2.6.1.52). Catalysed by phosphoserine aminotransferase: PSEBR_a1549.
4. O-Phospho-4-hydroxy-L-threonine <=> 2-Amino-3-oxo-4-phosphonooxybutyrate. O-Phospho-4-hydroxy-L-threonine + NAD+ <=> 2-Amino-3-oxo-4-phosphonooxybutyrate + NADH + H+ (R05681, EC 1.1.1.262). Catalysed by 4-hydroxythreonine-4-phosphate dehydrogenase: PSEBR_a5137.
5. 2-Amino-3-oxo-4-phosphonooxybutyrate <=> 3-Amino-2-oxopropyl phosphate. 2-Amino-3-oxo-4-phosphonooxybutyrate <=> 3-Amino-2-oxopropyl phosphate + CO2 (R07406, EC 1.1.1.262). Catalysed by 4-hydroxythreonine-4-phosphate dehydrogenase: PSEBR_a5137.
6. 3-Amino-2-oxopropyl phosphate <=> Pyridoxine phosphate. 3-Amino-2-oxopropyl phosphate + 1-Deoxy-D-xylulose 5-phosphate <=> Pyridoxine phosphate + Orthophosphate + 2 H2O (R05838, EC 2.6.99.2). Catalysed by pyridoxine 5-phosphate synthase: PSEBR_a4551.
7. Pyridoxine phosphate <=> Pyridoxal phosphate. Pyridoxine phosphate + Oxygen <=> Hydrogen peroxide + Pyridoxal phosphate (R00278, EC 1.4.3.5). Catalysed by pyridoxamine 5'-phosphate oxidase: PSEBR_a1171, PSEBR_a3159.

## Betaine degradation, bacteria, betaine => pyruvate (module M00975, complete in this genome)
1. Betaine <=> N,N-Dimethylglycine. Betaine + NADH + H+ + Oxygen <=> N,N-Dimethylglycine + NAD+ + Formaldehyde + H2O (R13016, EC 1.14.13.251). Catalysed by glycine betaine monooxygenase A: PSEBR_a3635, PSEBR_a5219; glycine betaine monooxygenase B: PSEBR_a3636, PSEBR_a5218.
2. N,N-Dimethylglycine <=> Sarcosine. N,N-Dimethylglycine + 2 Oxidized ferredoxin + H2O <=> Sarcosine + Formaldehyde + 2 Reduced ferredoxin + 2 H+ (R13028, EC 1.5.7.3). Catalysed by N,N-dimethylglycine/sarcosine dehydrogenase: PSEBR_a5226; N,N-dimethylglycine/sarcosine dehydrogenase ferredoxin subunit: PSEBR_a5225; N,N-dimethylglycine/sarcosine catabolism electron transfer flavoprotein subunit alpha: PSEBR_a5224; N,N-dimethylglycine/sarcosine catabolism electron transfer flavoprotein subunit beta: PSEBR_a5223.
3. Sarcosine <=> Glycine. Sarcosine + H2O + Oxygen <=> Glycine + Formaldehyde + Hydrogen peroxide (R00610, EC 1.5.3.1). Catalysed by sarcosine oxidase, subunit alpha: PSEBR_a2206, PSEBR_a5212; sarcosine oxidase, subunit beta: PSEBR_a2208, PSEBR_a5214; sarcosine oxidase, subunit delta: PSEBR_a2207, PSEBR_a5213; sarcosine oxidase, subunit gamma: PSEBR_a2205, PSEBR_a5211. Alternatively: Sarcosine + Tetrahydrofolate + Oxygen <=> Glycine + 5,10-Methylenetetrahydrofolate + Hydrogen peroxide (R12967, EC 1.5.3.24). Catalysed by sarcosine oxidase, subunit alpha: PSEBR_a2206, PSEBR_a5212; sarcosine oxidase, subunit beta: PSEBR_a2208, PSEBR_a5214; sarcosine oxidase, subunit delta: PSEBR_a2207, PSEBR_a5213; sarcosine oxidase, subunit gamma: PSEBR_a2205, PSEBR_a5211. Alternatively: Sarcosine + 2 Oxidized ferredoxin + H2O <=> Glycine + Formaldehyde + 2 Reduced ferredoxin + 2 H+ (R13029, EC 1.5.7.3). Catalysed by N,N-dimethylglycine/sarcosine dehydrogenase: PSEBR_a5226; N,N-dimethylglycine/sarcosine dehydrogenase ferredoxin subunit: PSEBR_a5225; N,N-dimethylglycine/sarcosine catabolism electron transfer flavoprotein subunit alpha: PSEBR_a5224; N,N-dimethylglycine/sarcosine catabolism electron transfer flavoprotein subunit beta: PSEBR_a5223.
4. Glycine <=> L-Serine. 5,10-Methylenetetrahydrofolate + Glycine + H2O <=> Tetrahydrofolate + L-Serine (R00945, EC 2.1.2.1). Catalysed by glycine hydroxymethyltransferase: PSEBR_a3880, PSEBR_a4691, PSEBR_a4879, PSEBR_a5215.
5. L-Serine <=> Pyruvate. L-Serine <=> Pyruvate + Ammonia (R00220, EC 4.3.1.17, 4.3.1.19). Catalysed by L-serine dehydratase: PSEBR_a4421, PSEBR_a5242; threonine dehydratase: PSEBR_a2478, PSEBR_a249, PSEBR_a3094, PSEBR_a4655.

## UDP-MurNAc biosynthesis, Fru-6P => UDP-MurNAc (module M00995, complete in this genome)
1. D-Fructose 6-phosphate <=> D-Glucosamine 6-phosphate. L-Glutamine + D-Fructose 6-phosphate <=> L-Glutamate + D-Glucosamine 6-phosphate (R00768, EC 2.6.1.16). Catalysed by glutamine---fructose-6-phosphate transaminase (isomerizing): Conserved hypothetical protein (PSEBR_a4544), PSEBR_a5648.
2. D-Glucosamine 6-phosphate <=> alpha-D-Glucosamine 1-phosphate. alpha-D-Glucosamine 1-phosphate <=> D-Glucosamine 6-phosphate (R02060, EC 5.4.2.10). Catalysed by phosphoglucosamine mutase: PSEBR_a775.
3. alpha-D-Glucosamine 1-phosphate <=> N-Acetyl-alpha-D-glucosamine 1-phosphate. Acetyl-CoA + alpha-D-Glucosamine 1-phosphate <=> CoA + N-Acetyl-alpha-D-glucosamine 1-phosphate (R05332, EC 2.3.1.157). Catalysed by bifunctional UDP-N-acetylglucosamine pyrophosphorylase / glucosamine-1-phosphate N-acetyltransferase: PSEBR_a5650.
